Purine synthesis in Helicobacter pylori R036d
Subsystem of AGORA2 Helicobacter pylori R036d, a genome-scale metabolic model of Helicobacter pylori R036d, version 2.01. It holds 11 reactions and 6 genes.
Reactions are grouped by the subsystem they have in other AGORA2 strains.

1. adenylsuccinate lyase, EC 4.3.2.2
   N6-(1,2-Dicarboxyethyl)-AMP <-> AMP + Fumarate  (cytoplasm)
   Genes: WP_000893905.1 or OUI_RS04875 or OUI_RS04875 or WP_000893905.1

2. adenylosuccinate lyase, EC 4.3.2.2
   (S)-2-[5-Amino-1-(5-phospho-D-ribosyl)imidazole-4-carboxamido]succinate <-> 5-Amino-1-(5-Phospho-D-ribosyl)imidazole-4-carboxamide + Fumarate  (cytoplasm)
   Genes: WP_000893905.1 or OUI_RS04875 or OUI_RS04875 or WP_000893905.1

3. Phosphoribosylaminoimidazolecarboxamide Formyltransferase, EC 2.1.2.3
   10-Formyltetrahydrofolate + 5-Amino-1-(5-Phospho-D-ribosyl)imidazole-4-carboxamide <-> 5-Formamido-1-(5-phospho-D-ribosyl)imidazole-4-carboxamide + 5,6,7,8-Tetrahydrofolate  (cytoplasm)

4. IMP Cyclohydrolase, EC 2.1.2.3, 3.5.4.10
   H2O + IMP <-> 5-Formamido-1-(5-phospho-D-ribosyl)imidazole-4-carboxamide  (cytoplasm)

5. Glutamine Phosphoribosyldiphosphate Amidotransferase, EC 2.4.2.14
   L-glutamine + H2O + 5-Phospho-alpha-D-ribose 1-diphosphate -> L-glutamate + Diphosphate + 5-Phospho-beta-D-ribosylamine  (cytoplasm)
   Genes: OUI_RS08740 or WP_000651814.1

6. phosphoribosylglycinamide synthetase, EC 6.3.4.13
   ATP + Glycine + 5-Phospho-beta-D-ribosylamine -> ADP + N1-(5-Phospho-D-ribosyl)glycinamide + H+ + phosphate  (cytoplasm)
   Genes: 1145113.3.1253.peg

7. phosphoribosylglycinamide formyltransferase, irreversible, EC 2.1.2.2
   10-Formyltetrahydrofolate + N1-(5-Phospho-D-ribosyl)glycinamide -> N2-Formyl-N1-(5-phospho-D-ribosyl)glycinamide + H+ + 5,6,7,8-Tetrahydrofolate  (cytoplasm)

8. Phosphoribosylformylglycinamidine Synthase, EC 6.3.5.3
   ATP + N2-Formyl-N1-(5-phospho-D-ribosyl)glycinamide + L-glutamine + H2O -> ADP + 2-(Formamido)-N1-(5-phospho-D-ribosyl)acetamidine + L-glutamate + H+ + phosphate  (cytoplasm)

9. phosphoribosylaminoimidazole synthase, EC 6.3.3.1
   ATP + 2-(Formamido)-N1-(5-phospho-D-ribosyl)acetamidine -> ADP + 5-amino-1-(5-phospho-D-ribosyl)imidazole + 2 H+ + phosphate  (cytoplasm)
   Genes: 1145113.3.502_11.peg

10. Phosphoribosylaminoimidazole carboxylase, EC 4.1.1.21
   5-amino-1-(5-phospho-D-ribosyl)imidazole + ATP + Bicarbonate -> 5-amino-1-(5-phospho-D-ribosyl)imidazole-4-carboxylate + ADP + H+ + phosphate  (cytoplasm)

11. phosphoribosylaminoimidazolesuccinocarboxamide synthase, EC 6.3.2.6
   5-amino-1-(5-phospho-D-ribosyl)imidazole-4-carboxylate + L-aspartate + ATP -> (S)-2-[5-Amino-1-(5-phospho-D-ribosyl)imidazole-4-carboxamido]succinate + ADP + H+ + phosphate  (cytoplasm)

Genes: WP_000893905.1, OUI_RS04875, OUI_RS08740, WP_000651814.1, 1145113.3.1253.peg, 1145113.3.502_11.peg